NAD and NADP cofactor biosynthesis global in Anaplasma marginale str. St. Maries
Subsystem of Anaplasma_marginale_str._St._Maries_SEED_model (yw595/SEED), a genome-scale metabolic model of Anaplasma marginale str. St. Maries. It holds 6 reactions and 5 genes.

1. ATP:NAD+ 2'-phosphotransferase, EC 2.7.1.23
   ATP + NAD <-> NADP + ADP  (cytosol)
   Genes: peg.124

2. quinolinate synthase, EC 2.5.1.72
   Glycerone-phosphate + Iminoaspartate -> 2 H2O + Phosphate + H+ + Quinolinate  (cytosol)
   Genes: peg.929

3. Nicotinate-nucleotide:pyrophosphate phosphoribosyltransferase, EC 2.4.2.19
   2 H+ + PRPP + Quinolinate -> CO2 + PPi + Nicotinate ribonucleotide  (cytosol)
   Genes: peg.920

4. ATP:nicotinamide-nucleotide adenylyltransferase, EC 2.7.7.18
   ATP + Nicotinate ribonucleotide <-> PPi + Deamido-NAD  (cytosol)
   Genes: peg.397

5. Deamino-NAD+:ammonia ligase (AMP-forming), EC 6.3.1.5, 6.3.5.1
   ATP + NH3 + Deamido-NAD -> NAD + PPi + AMP  (cytosol)
   Genes: peg.386

6. Deamido-NAD+:L-glutamine amido-ligase (AMP-forming), EC 6.3.5.1
   H2O + ATP + L-Glutamine + Deamido-NAD -> NAD + PPi + AMP + L-Glutamate  (cytosol)
   Genes: peg.386

Genes: peg.920, peg.386, peg.124, peg.929, peg.397